# Cardiolipin Biosynthesis CL(20:3(11Z,14Z,17Z)/14:0/20:5(5Z,8Z,11Z,14Z,17Z)/20:4(5Z,8Z,11Z,14Z)) (SMP0672127)

Organism: Rattus norvegicus
Category: Metabolite Pathway / Metabolic

## Summary
Cardiolipin (CL) is an important component of the inner mitochondrial membrane where it constitutes about 20% of the total lipid composition. It is essential for the optimal function of numerous enzymes that are involved in mitochondrial energy metabolism (Wikipedia). Cardiolipin biosynthesis occurs mainly in the mitochondria, but there also exists an alternative synthesis route for CDP-diacylglycerol that takes place in the endoplasmic reticulum. This second route may supplement this pathway. All membrane-localized enzymes are coloured dark green in the image. First, dihydroxyacetone phosphate (or glycerone phosphate) from glycolysis is used by the cytosolic enzyme glycerol-3-phosphate dehydrogenase [NAD(+)] to synthesize sn-glycerol 3-phosphate. Second, the mitochondrial outer membrane enzyme glycerol-3-phosphate acyltransferase esterifies an acyl-group to the sn-1 position of sn-glycerol 3-phosphate to form 1-acyl-sn-glycerol 3-phosphate (lysophosphatidic acid or LPA). Third, the enzyme 1-acyl-sn-glycerol-3-phosphate acyltransferase converts LPA into phosphatidic acid (PA or 1,2-diacyl-sn-glycerol 3-phosphate) by esterifying an acyl-group to the sn-2 position of the glycerol backbone. PA is then transferred to the inner mitochondrial membrane to continue cardiolipin synthesis. Fourth, magnesium-dependent phosphatidate cytidylyltransferase catalyzes the conversion of PA into CDP-diacylglycerol. Fifth, CDP-diacylglycerol--glycerol-3-phosphate 3-phosphatidyltransferase synthesizes phosphatidylglycerophosphate (PGP). Sixth, phosphatidylglycerophosphatase and protein-tyrosine phosphatase dephosphorylates PGP to form phosphatidylglycerol (PG). Last, cardiolipin synthase catalyzes the synthesis of cardiolipin by transferring a phosphatidyl group from a second CDP-diacylglycerol to PG. It requires a divalent metal cation cofactor.

## References
PMID 15057822, PMID 22673903, PMID 15489334, PMID 15632090